Pathway: Nitrogen cycle - Brevundimonas bullata
KEGG pathway bbul01310
Organism: Brevundimonas bullata (Prokaryotes > Bacteria > Alphaproteobacteria > Brevundimonas)
Derived from the reference map by orthology, which does not show that the pathway is active here.
Class: Pathway map

Reactions:
- Nitric oxide => Nitrous oxide. 2 Nitric oxide + 2 Ferrocytochrome c + 2 H+ <=> Nitrous oxide + 2 Ferricytochrome c + H2O (R00294, EC 1.7.2.5). Catalysed by nitric oxide reductase subunit B: U0030_02150.
